Pathway: Metabolic pathways - Caldithrix abyssi (part 7 of 7)
KEGG pathway caby01100
Organism: Caldithrix abyssi (Prokaryotes > Bacteria > Calditrichota > Caldithrix)
Projected from a reference pathway through KEGG orthologs, so not all of it need apply to this organism.

Further reactions
* N-Acetyl-D-glucosamine 6-phosphate <=> N-Acetylmuramic acid 6-phosphate. (R)-Lactate + N-Acetyl-D-glucosamine 6-phosphate <=> N-Acetylmuramic acid 6-phosphate + H2O (R08555, EC 4.2.1.126). Catalysed by N-acetylmuramic acid 6-phosphate etherase: murQ (Cabys_4213).
* Lactosylceramide <=> Globotriaosylceramide. H2O + Globotriaosylceramide <=> D-Galactose + Lactosylceramide (R05961, EC 3.2.1.22). Catalysed by alpha-galactosidase: Cabys_1671, Cabys_2804.
* Globotriaosylceramide <=> Globoside. H2O + Globoside <=> N-Acetyl-D-galactosamine + Globotriaosylceramide (R05963, EC 3.2.1.52). Catalysed by hexosaminidase: Cabys_2338.
* GM3 <=> GM2. GM2 + H2O <=> GM3 + N-Acetyl-D-galactosamine (R06004, EC 3.2.1.52). Catalysed by hexosaminidase: Cabys_2338.
* CDP-diacylglycerol <=> Phosphatidylglycerophosphate. CDP-diacylglycerol + sn-Glycerol 3-phosphate <=> CMP + Phosphatidylglycerophosphate (R01801, EC 2.7.8.5). Catalysed by CDP-diacylglycerol---glycerol-3-phosphate 3-phosphatidyltransferase: Cabys_3935.
* Phosphatidylglycerophosphate <=> Phosphatidylglycerol. Phosphatidylglycerophosphate + H2O <=> Phosphatidylglycerol + Orthophosphate (R02029, EC 3.1.3.27). Catalysed by phosphatidylglycerophosphatase A: Cabys_3936.
* CDP-diacylglycerol + Phosphatidylglycerol <=> Cardiolipin. Phosphatidylglycerol + CDP-diacylglycerol <=> Cardiolipin + CMP (R02030, EC 2.7.8.41). Catalysed by cardiolipin synthase (CMP-forming): Cabys_2861.
* D-Glucose 6-phosphate <=> D-Glucose. ATP + D-Glucose <=> ADP + D-Glucose 6-phosphate (R00299, EC 2.7.1.2). Catalysed by glucokinase: Cabys_1958, Cabys_2666, Cabys_3485.
* D-Glucose 6-phosphate <=> D-Fructose 6-phosphate (R00771, EC 5.3.1.9). Catalysed by glucose-6-phosphate isomerase: Cabys_862; glucose/mannose-6-phosphate isomerase: Cabys_3891.
* D-Glucose 6-phosphate <=> 1D-myo-Inositol 3-phosphate (R07324, EC 5.5.1.4). Catalysed by myo-inositol-1-phosphate synthase: Cabys_3953.
* D-Ornithine <=> 5-Amino-2-oxopentanoic acid. D-Ornithine + 2-Oxo acid <=> 5-Amino-2-oxopentanoic acid + D-Amino acid (R02459, EC 2.6.1.21). Catalysed by D-alanine transaminase: Cabys_2967.
* Lactosylceramide <=> Glucosylceramide. Lactosylceramide + H2O <=> Glucosylceramide + D-Galactose (R03355, EC 3.2.1.23). Catalysed by beta-galactosidase: Cabys_2706.
* Lactosylceramide sulfate <=> Gangliotriaosylceramide-II3 sulfate. Gangliotriaosylceramide-II3 sulfate + H2O <=> Lactosylceramide sulfate + N-Acetyl-D-galactosamine (R12963, EC 3.2.1.52). Catalysed by hexosaminidase: Cabys_2338.
* Glutathione <=> Cys-Gly. Glutathione + H2O <=> Cys-Gly + L-Glutamate (R00494, EC 3.4.19.13). Catalysed by gamma-glutamyltranspeptidase / glutathione hydrolase: Cabys_2600.
* Cys-Gly <=> Glycine + L-Cysteine. Cys-Gly + H2O <=> L-Cysteine + Glycine (R00899, EC 3.4.11.1, 3.4.13.-). Catalysed by leucyl aminopeptidase: pepA (Cabys_2617); dipeptidase D: Cabys_3074.
* Glutathione <=> (5-L-Glutamyl)-L-amino acid. Glutathione + L-Amino acid <=> Cys-Gly + (5-L-Glutamyl)-L-amino acid (R01262, EC 2.3.2.2). Catalysed by gamma-glutamyltranspeptidase / glutathione hydrolase: Cabys_2600.
* R-S-Glutathione <=> R-S-Cysteinylglycine. R-S-Glutathione + H2O <=> R-S-Cysteinylglycine + L-Glutamate (R03916, EC 2.3.2.2). Catalysed by gamma-glutamyltranspeptidase / glutathione hydrolase: Cabys_2600.
* R-S-Cysteinylglycine <=> S-Substituted L-cysteine. R-S-Cysteinylglycine + H2O <=> S-Substituted L-cysteine + Glycine (R04951, EC 3.4.11.1, 3.4.13.-). Catalysed by leucyl aminopeptidase: pepA; dipeptidase D: Cabys_3074.
* L-Fuculose 1-phosphate <=> Glycerone phosphate. L-Fuculose 1-phosphate <=> Glycerone phosphate + (S)-Lactaldehyde (R02262, EC 4.1.2.17). Catalysed by L-fuculose-phosphate aldolase: Cabys_1808, Cabys_1809.
* Nitroalkane <=> Nitrite. Ethylnitronate + Oxygen + Reduced FMN <=> Acetaldehyde + Nitrite + FMN + H2O (R00025, EC 1.13.12.16). Catalysed by nitronate monooxygenase: yrpB (Cabys_3965).
* L-Asparagine <=> L-Aspartate. L-Asparagine + H2O <=> L-Aspartate + Ammonia (R00485, EC 3.5.1.1). Catalysed by L-asparaginase: Cabys_2887.
* L-Asparagine <=> L-Aspartate. ATP + L-Aspartate + L-Glutamine + H2O <=> AMP + Diphosphate + L-Asparagine + L-Glutamate (R00578, EC 6.3.5.4). Catalysed by asparagine synthase (glutamine-hydrolysing): Cabys_2022, Cabys_3403.
* ITP <=> IDP. ITP + H2O <=> IDP + Orthophosphate (R00719, EC 3.6.1.73). Catalysed by inosine/xanthosine triphosphatase: Cabys_2746.
* ITP <=> IMP. ITP + H2O <=> IMP + Diphosphate (R00720, EC 3.6.1.66). Catalysed by XTP/dITP diphosphohydrolase: Cabys_3845.
* ITP <=> IDP. ATP + IDP <=> ADP + ITP (R00722, EC 2.7.4.6). Catalysed by nucleoside-diphosphate kinase: ndk, Cabys_3465.
* Ethanol <=> Acetaldehyde. Ethanol + NAD+ <=> Acetaldehyde + NADH + H+ (R00754, EC 1.1.1.1). Catalysed by alcohol dehydrogenase, propanol-preferring: Cabys_2056; alcohol dehydrogenase: Cabys_569.
* Dolichyl phosphate D-mannose <=> GDP-mannose + Dolichyl phosphate. GDP-mannose + Dolichyl phosphate <=> GDP + Dolichyl phosphate D-mannose (R01009, EC 2.4.1.83). Catalysed by dolichol-phosphate mannosyltransferase: Cabys_3717.
* O-Acetyl-L-homoserine <=> L-Homocysteine. O-Acetyl-L-homoserine + Hydrogen sulfide <=> L-Homocysteine + Acetate (R01287, EC 2.5.1.49). Catalysed by O-acetylhomoserine (thiol)-lyase: Cabys_1061.
* 2-Oxosuccinamate <=> Oxaloacetate. 2-Oxosuccinamate + H2O <=> Oxaloacetate + Ammonia (R00348, EC 3.5.1.3). Catalysed by omega-amidase: Cabys_3304.
* Acyl-[acyl-carrier protein] <=> trans-2,3-Dehydroacyl-[acyl-carrier protein]. Acyl-[acyl-carrier protein] + NADP+ <=> trans-2,3-Dehydroacyl-[acyl-carrier protein] + NADPH + H+ (R01404, EC 1.3.1.104). Catalysed by enoyl-[acyl-carrier protein] reductase III: Cabys_861.
* Cob(I)alamin <=> Cobamide coenzyme. ATP + Cob(I)alamin <=> Triphosphate + Cobamide coenzyme (R01492, EC 2.5.1.17). Catalysed by cob(I)alamin adenosyltransferase: Cabys_3124; cob(I)alamin adenosyltransferase: Cabys_354.
* Deoxycytidine <=> dCMP. dCMP + H2O <=> Deoxycytidine + Orthophosphate (R01664, EC 3.1.3.5). Catalysed by 5'/3'-nucleotidase: surE.
* Deoxycytidine <=> dCMP. ATP + Deoxycytidine <=> ADP + dCMP (R01666, EC 2.7.1.74). Catalysed by deoxyadenosine/deoxycytidine kinase: Cabys_937.
* Butanoylphosphate <=> Butanoic acid. ATP + Butanoic acid <=> ADP + Butanoylphosphate (R01688, EC 2.7.2.7). Catalysed by butyrate kinase: buk (Cabys_2310).
* (R)-S-Lactoylglutathione <=> (R)-Lactate. (R)-S-Lactoylglutathione + H2O <=> Glutathione + (R)-Lactate (R01736, EC 3.1.2.6). Catalysed by hydroxyacylglutathione hydrolase: Cabys_723.
* O-Acetyl-L-homoserine <=> L-Homoserine. Acetyl-CoA + L-Homoserine <=> CoA + O-Acetyl-L-homoserine (R01776, EC 2.3.1.31). Catalysed by homoserine O-acetyltransferase/O-succinyltransferase: metX.
* D-Glucosamine <=> D-Glucosaminide. D-Glucosamine + D-Glucosaminide <=> D-Glucosaminide + H2O (R01966, EC 3.2.1.165). Catalysed by exo-1,4-beta-D-glucosaminidase: Cabys_1956.
* O-Acetyl-L-homoserine <=> L-Homocysteine. O-Acetyl-L-homoserine + Thiosulfate + Thioredoxin + H+ <=> L-Homocysteine + Sulfite + Thioredoxin disulfide + Acetate (R02026). Catalysed by O-acetylhomoserine (thiol)-lyase: Cabys_1061.
* Imidazole-4-acetaldehyde <=> Imidazole-4-acetate. Imidazole-4-acetaldehyde + NAD+ + H2O <=> Imidazole-4-acetate + NADH + H+ (R04065, EC 1.2.1.3). Catalysed by aldehyde dehydrogenase (NAD+): Cabys_1691.
* (S)-Lactaldehyde <=> Methylglyoxal. (S)-Lactaldehyde + NAD+ <=> Methylglyoxal + NADH + H+ (R10715, EC 1.1.1.6). Catalysed by glycerol dehydrogenase: Cabys_568.
* Nicotinamide-beta-riboside <=> Nicotinamide. Nicotinamide-beta-riboside + Orthophosphate <=> Nicotinamide + alpha-D-Ribose 1-phosphate (R02294, EC 2.4.2.1). Catalysed by purine-nucleoside phosphorylase: Cabys_143, Cabys_1618.
* Nicotinamide-beta-riboside <=> Nicotinamide D-ribonucleotide. Nicotinamide D-ribonucleotide + H2O <=> Nicotinamide-beta-riboside + Orthophosphate (R02323, EC 3.1.3.5). Catalysed by 5'/3'-nucleotidase: surE.
* Nicotinamide D-ribonucleotide <=> NAD+. ATP + Nicotinamide D-ribonucleotide <=> Diphosphate + NAD+ (R00137, EC 2.7.7.18). Catalysed by nicotinate-nucleotide adenylyltransferase: nadD.
* Deoxycytidine <=> Deoxyuridine. Deoxycytidine + H2O <=> Deoxyuridine + Ammonia (R02485, EC 3.5.4.5). Catalysed by cytidine deaminase: Cabys_138, Cabys_2179.
* Deoxyuridine <=> dUMP. ATP + Deoxyuridine <=> ADP + dUMP (R02099, EC 2.7.1.21). Catalysed by thymidine kinase: Cabys_140.
* Deoxyuridine <=> dUMP. dUMP + H2O <=> Deoxyuridine + Orthophosphate (R02102, EC 3.1.3.5). Catalysed by 5'/3'-nucleotidase: surE.
* Deoxyuridine <=> Uracil. Deoxyuridine + Orthophosphate <=> Uracil + 2-Deoxy-D-ribose 1-phosphate (R02484, EC 2.4.2.2, 2.4.2.1). Catalysed by pyrimidine-nucleoside phosphorylase: Cabys_3612; purine-nucleoside phosphorylase: Cabys_143, Cabys_1618.
* beta-D-Fructose 6-phosphate <=> alpha-D-Glucose 6-phosphate. alpha-D-Glucose 6-phosphate <=> beta-D-Fructose 6-phosphate (R02740, EC 5.3.1.9). Catalysed by glucose-6-phosphate isomerase: Cabys_862; glucose/mannose-6-phosphate isomerase: Cabys_3891.
* 2-Deoxy-D-ribose 1-phosphate <=> 2-Deoxy-D-ribose 5-phosphate (R02749, EC 5.4.2.7). Catalysed by phosphopentomutase: deoB.
* 2-Deoxy-D-ribose 5-phosphate <=> D-Glyceraldehyde 3-phosphate. 2-Deoxy-D-ribose 5-phosphate <=> D-Glyceraldehyde 3-phosphate + Acetaldehyde (R01066, EC 4.1.2.4). Catalysed by deoxyribose-phosphate aldolase: deoC (Cabys_3213).
* 3-Oxoacyl-[acyl-carrier protein] <=> (3R)-3-Hydroxyacyl-[acyl-carrier protein]. (3R)-3-Hydroxyacyl-[acyl-carrier protein] + NADP+ <=> 3-Oxoacyl-[acyl-carrier protein] + NADPH + H+ (R02767, EC 1.1.1.100). Catalysed by 3-oxoacyl-[acyl-carrier protein] reductase: Cabys_2943, Cabys_3412, Cabys_3457, Cabys_573, Cabys_734.
* (3R)-3-Hydroxyacyl-[acyl-carrier protein] <=> trans-2,3-Dehydroacyl-[acyl-carrier protein]. (3R)-3-Hydroxyacyl-[acyl-carrier protein] <=> trans-2,3-Dehydroacyl-[acyl-carrier protein] + H2O (R10208, EC 4.2.1.59). Catalysed by UDP-3-O-[3-hydroxymyristoyl] N-acetylglucosamine deacetylase / 3-hydroxyacyl-[acyl-carrier-protein] dehydratase: Cabys_2611.
* UDP-N-acetylmuramoyl-L-alanine <=> UDP-N-acetylmuramoyl-L-alanyl-D-glutamate. ATP + UDP-N-acetylmuramoyl-L-alanine + D-Glutamate <=> ADP + Orthophosphate + UDP-N-acetylmuramoyl-L-alanyl-D-glutamate (R02783, EC 6.3.2.9). Catalysed by UDP-N-acetylmuramoylalanine--D-glutamate ligase: murD (Cabys_1168).
* UDP-N-acetylmuramoyl-L-alanyl-gamma-D-glutamyl-L-lysine <=> UDPMurNAc(oyl-L-Ala-D-gamma-Glu-L-Lys-D-Ala-D-Ala). ATP + UDP-N-acetylmuramoyl-L-alanyl-gamma-D-glutamyl-L-lysine + D-Alanyl-D-alanine <=> ADP + Orthophosphate + UDPMurNAc(oyl-L-Ala-D-gamma-Glu-L-Lys-D-Ala-D-Ala) (R04573, EC 6.3.2.10). Catalysed by UDP-N-acetylmuramoyl-tripeptide--D-alanyl-D-alanine ligase: Cabys_1166, Cabys_2078.
* UDPMurNAc(oyl-L-Ala-D-gamma-Glu-L-Lys-D-Ala-D-Ala) <=> MurAc(oyl-L-Ala-D-gamma-Glu-L-Lys-D-Ala-D-Ala)-diphospho-undecaprenol. UDPMurNAc(oyl-L-Ala-D-gamma-Glu-L-Lys-D-Ala-D-Ala) + di-trans,poly-cis-Undecaprenyl phosphate <=> UMP + MurAc(oyl-L-Ala-D-gamma-Glu-L-Lys-D-Ala-D-Ala)-diphospho-undecaprenol (R05629, EC 2.7.8.13). Catalysed by phospho-N-acetylmuramoyl-pentapeptide-transferase: mraY.
* MurAc(oyl-L-Ala-D-gamma-Glu-L-Lys-D-Ala-D-Ala)-diphospho-undecaprenol <=> Undecaprenyl-diphospho-N-acetylmuramoyl-(N-acetylglucosamine)-L-alanyl-gamma-D-glutamyl-L-lysyl-D-alanyl-D-alanine. MurAc(oyl-L-Ala-D-gamma-Glu-L-Lys-D-Ala-D-Ala)-diphospho-undecaprenol + UDP-N-acetyl-alpha-D-glucosamine <=> Undecaprenyl-diphospho-N-acetylmuramoyl-(N-acetylglucosamine)-L-alanyl-gamma-D-glutamyl-L-lysyl-D-alanyl-D-alanine + UDP (R05662, EC 2.4.1.227). Catalysed by UDP-N-acetylglucosamine--N-acetylmuramyl-(pentapeptide) pyrophosphoryl-undecaprenol N-acetylglucosamine transferase: murG.
* XTP <=> Xanthosine 5'-phosphate. XTP + H2O <=> Xanthosine 5'-phosphate + Diphosphate (R02720, EC 3.6.1.66). Catalysed by XTP/dITP diphosphohydrolase: Cabys_3845.
* Pantetheine <=> Pantetheine 4'-phosphate. ATP + Pantetheine <=> ADP + Pantetheine 4'-phosphate (R02971, EC 2.7.1.33). Catalysed by type III pantothenate kinase: coaX.
* 3-Mercaptolactate <=> Mercaptopyruvate. 3-Mercaptolactate + NAD+ <=> Mercaptopyruvate + NADH + H+ (R03104, EC 1.1.1.27). Catalysed by L-lactate dehydrogenase: Cabys_704.
* UDP-N-acetylmuramoyl-L-alanine <=> UDP-N-acetylmuramate. ATP + UDP-N-acetylmuramate + L-Alanine <=> ADP + Orthophosphate + UDP-N-acetylmuramoyl-L-alanine (R03193, EC 6.3.2.8). Catalysed by UDP-N-acetylmuramate--alanine ligase: murC (Cabys_1171).
* 4-Trimethylammoniobutanal <=> 4-Trimethylammoniobutanoate. 4-Trimethylammoniobutanal + NAD+ + H2O <=> 4-Trimethylammoniobutanoate + NADH + H+ (R03283, EC 1.2.1.3). Catalysed by aldehyde dehydrogenase (NAD+): Cabys_1691.
* 2',3'-Cyclic AMP <=> 3'-AMP. 2',3'-Cyclic AMP + H2O <=> 3'-AMP (R03537, EC 3.1.4.16). Catalysed by 2',3'-cyclic-nucleotide 2'-phosphodiesterase / 3'-nucleotidase: Cabys_2727.
* 3'-AMP <=> Adenosine. 3'-AMP + H2O <=> Adenosine + Orthophosphate (R01562, EC 3.1.3.6). Catalysed by 2',3'-cyclic-nucleotide 2'-phosphodiesterase / 3'-nucleotidase: Cabys_2727; 5'/3'-nucleotidase: surE.
* 2',3'-Cyclic UMP <=> 3'-UMP. 2',3'-Cyclic UMP + H2O <=> 3'-UMP (R03538, EC 3.1.4.16). Catalysed by 2',3'-cyclic-nucleotide 2'-phosphodiesterase / 3'-nucleotidase: Cabys_2727.
* 3'-UMP <=> Uridine. 3'-UMP + H2O <=> Uridine + Orthophosphate (R01877, EC 3.1.3.6). Catalysed by 2',3'-cyclic-nucleotide 2'-phosphodiesterase / 3'-nucleotidase: Cabys_2727; 5'/3'-nucleotidase: surE.
* Carbamate <=> Carbamoyl phosphate. ATP + Carbamate <=> ADP + Carbamoyl phosphate (R01395, EC 2.7.2.2, 6.3.5.5). Catalysed by carbamate kinase: Cabys_3471; carbamoyl-phosphate synthase large subunit: Cabys_3829; carbamoyl-phosphate synthase small subunit: carA.
* D-Allose 6-phosphate <=> D-Allulose 6-phosphate (R09030, EC 5.3.1.6). Catalysed by ribose 5-phosphate isomerase B: Cabys_2247, Cabys_4204.
* L-Selenocysteine <=> L-Alanine + Hydrogen selenide. L-Selenocysteine + Reduced acceptor <=> Hydrogen selenide + L-Alanine + Acceptor (R03599, EC 4.4.1.16). Catalysed by cysteine desulfurase / selenocysteine lyase: Cabys_2077.
* Hydrogen selenide <=> Selenophosphoric acid. ATP + Hydrogen selenide + H2O <=> AMP + Selenophosphoric acid + Orthophosphate (R03595, EC 2.7.9.3). Catalysed by selenide, water dikinase: selD (Cabys_2647).
* Selenophosphoric acid <=> L-Selenocysteinyl-tRNA(Sec). L-Seryl-tRNA(Sec) + Selenophosphoric acid <=> L-Selenocysteinyl-tRNA(Sec) + Orthophosphate (R08219, EC 2.9.1.1). Catalysed by L-seryl-tRNA(Ser) seleniumtransferase: selA (Cabys_1667).
* Glutaminyl-tRNA <=> L-Glutamine. ATP + L-Glutamine + tRNA(Gln) <=> AMP + Diphosphate + Glutaminyl-tRNA (R03652, EC 6.1.1.18). Catalysed by glutaminyl-tRNA synthetase: glnS (Cabys_1818).
* Glutaminyl-tRNA <=> L-Glutamyl-tRNA(Gln). Glutaminyl-tRNA + L-Glutamate + Orthophosphate + ADP <=> L-Glutamyl-tRNA(Gln) + L-Glutamine + ATP + H2O (R03905, EC 6.3.5.7). Catalysed by aspartyl-tRNA(Asn)/glutamyl-tRNA(Gln) amidotransferase subunit A: gatA (Cabys_1569); aspartyl-tRNA(Asn)/glutamyl-tRNA(Gln) amidotransferase subunit B: gatB (Cabys_1570); aspartyl-tRNA(Asn)/glutamyl-tRNA(Gln) amidotransferase subunit C: gatC (Cabys_1191).
* L-Glutamyl-tRNA(Gln) <=> L-Glutamate. ATP + L-Glutamate + tRNA(Gln) <=> AMP + Diphosphate + L-Glutamyl-tRNA(Gln) (R03651, EC 6.1.1.24). Catalysed by nondiscriminating glutamyl-tRNA synthetase: gltX.
* 2',3'-Cyclic CMP <=> 3'-CMP. 2',3'-Cyclic CMP + H2O <=> 3'-CMP (R03929, EC 3.1.4.16). Catalysed by 2',3'-cyclic-nucleotide 2'-phosphodiesterase / 3'-nucleotidase: Cabys_2727.
* 3'-CMP <=> Cytidine. 3'-CMP + H2O <=> Cytidine + Orthophosphate (R02370, EC 3.1.3.6). Catalysed by 2',3'-cyclic-nucleotide 2'-phosphodiesterase / 3'-nucleotidase: Cabys_2727; 5'/3'-nucleotidase: surE.
* 3-Hydroxyisovaleryl-CoA <=> 3-Methylcrotonyl-CoA. 3-Hydroxyisovaleryl-CoA <=> 3-Methylcrotonyl-CoA + H2O (R04137, EC 4.2.1.17). Catalysed by 3-hydroxyacyl-CoA dehydrogenase / enoyl-CoA hydratase / 3-hydroxybutyryl-CoA epimerase: Cabys_292.
* Globoside <=> alpha-D-Galactosyl-(1->4)-beta-D-galactosyl-(1->4)-beta-D-glucosyl-(1<->1)-ceramide. alpha-D-Galactosyl-(1->4)-beta-D-galactosyl-(1->4)-beta-D-glucosyl-(1<->1)-ceramide + N-Acetyl-D-galactosamine <=> Globoside + H2O (R04184, EC 3.2.1.52). Catalysed by hexosaminidase: Cabys_2338.
* alpha-D-Galactosyl-(1->4)-beta-D-galactosyl-(1->4)-beta-D-glucosyl-(1<->1)-ceramide <=> Lactosylceramide. alpha-D-Galactosyl-(1->4)-beta-D-galactosyl-(1->4)-beta-D-glucosyl-(1<->1)-ceramide + H2O <=> D-Galactose + Lactosylceramide (R03618, EC 3.2.1.22). Catalysed by alpha-galactosidase: Cabys_1671, Cabys_2804.
* (2S,3S)-3-Hydroxy-2-methylbutanoyl-CoA <=> 2-Methylacetoacetyl-CoA. (2S,3S)-3-Hydroxy-2-methylbutanoyl-CoA + NAD+ <=> 2-Methylacetoacetyl-CoA + NADH + H+ (R04203, EC 1.1.1.35). Catalysed by 3-hydroxyacyl-CoA dehydrogenase / enoyl-CoA hydratase / 3-hydroxybutyryl-CoA epimerase: Cabys_292.
* (2S,3S)-3-Hydroxy-2-methylbutanoyl-CoA <=> 2-Methylbut-2-enoyl-CoA. (2S,3S)-3-Hydroxy-2-methylbutanoyl-CoA <=> 2-Methylbut-2-enoyl-CoA + H2O (R04204, EC 4.2.1.17). Catalysed by 3-hydroxyacyl-CoA dehydrogenase / enoyl-CoA hydratase / 3-hydroxybutyryl-CoA epimerase: Cabys_292.
* 2-Methylbut-2-enoyl-CoA <=> (S)-2-Methylbutanoyl-CoA. (S)-2-Methylbutanoyl-CoA + Acceptor <=> 2-Methylbut-2-enoyl-CoA + Reduced acceptor (R03172, EC 1.3.8.5). Catalysed by short-chain 2-methylacyl-CoA dehydrogenase: Cabys_2853.
* N-Acetyl-D-galactosaminyl-(N-acetylneuraminyl)-D-galactosyl-D-glucosylceramide <=> GM3. N-Acetyl-D-galactosaminyl-(N-acetylneuraminyl)-D-galactosyl-D-glucosylceramide + H2O <=> GM3 + N-Acetyl-D-galactosamine (R04586, EC 3.2.1.52). Catalysed by hexosaminidase: Cabys_2338.
* 5-Hydroxyindoleacetaldehyde <=> 5-Hydroxyindoleacetate. 5-Hydroxyindoleacetaldehyde + NAD+ + H2O <=> 5-Hydroxyindoleacetate + H+ + NADH (R04903, EC 1.2.1.3). Catalysed by aldehyde dehydrogenase (NAD+): Cabys_1691.
* 5-Hydroxykynurenamine <=> 5-Hydroxykynurenine. 5-Hydroxykynurenamine + CO2 <=> 5-Hydroxykynurenine (R04909, EC 4.1.1.28). Catalysed by aromatic-L-amino-acid/L-tryptophan decarboxylase: Cabys_2336.
* Selenohomocysteine <=> L-Selenomethionine. Selenohomocysteine + 5-Methyltetrahydropteroyltri-L-glutamate <=> L-Selenomethionine + Tetrahydropteroyltri-L-glutamate (R09365, EC 2.1.1.13). Catalysed by 5-methyltetrahydrofolate--homocysteine methyltransferase: Cabys_1303, Cabys_989.
* L-Selenomethionine <=> Methaneselenol. L-Selenomethionine + H2O <=> Methaneselenol + Ammonia + 2-Oxobutanoate (R04770, EC 4.4.1.11). Catalysed by methionine-gamma-lyase: Cabys_1339, Cabys_1806.
* L-Selenomethionine <=> Selenomethionyl-tRNA(Met). ATP + L-Selenomethionine + tRNA(Met) <=> AMP + Diphosphate + Selenomethionyl-tRNA(Met) (R04773, EC 6.1.1.10). Catalysed by methionyl-tRNA synthetase: metG (Cabys_809).
* GA2 <=> Lactosylceramide. GA2 + H2O <=> Lactosylceramide + N-Acetyl-D-galactosamine (R03492, EC 3.2.1.52). Catalysed by hexosaminidase: Cabys_2338.
* 2',3'-Cyclic GMP <=> Guanosine 3'-phosphate. 2',3'-Cyclic GMP + H2O <=> Guanosine 3'-phosphate (R05135, EC 3.1.4.16). Catalysed by 2',3'-cyclic-nucleotide 2'-phosphodiesterase / 3'-nucleotidase: Cabys_2727.
* Guanosine 3'-phosphate <=> Guanosine. Guanosine 3'-phosphate + H2O <=> Guanosine + Orthophosphate (R02148, EC 3.1.3.6). Catalysed by 2',3'-cyclic-nucleotide 2'-phosphodiesterase / 3'-nucleotidase: Cabys_2727; 5'/3'-nucleotidase: surE.
* trans-3-Chloroacrylic acid <=> trans-3-Chloroallyl aldehyde. trans-3-Chloroallyl aldehyde + H2O <=> trans-3-Chloroacrylic acid + 2 H+ (R05237, EC 1.2.1.3). Catalysed by aldehyde dehydrogenase (NAD+): Cabys_1691.
* trans-3-Chloroallyl aldehyde <=> trans-3-Chloro-2-propene-1-ol. trans-3-Chloro-2-propene-1-ol + NAD+ <=> trans-3-Chloroallyl aldehyde + NADH + H+ (R05233, EC 1.1.1.1). Catalysed by alcohol dehydrogenase, propanol-preferring: Cabys_2056; alcohol dehydrogenase: Cabys_569.
* cis-3-Chloroacrylic acid <=> cis-3-Chloroallyl aldehyde. cis-3-Chloroallyl aldehyde + H2O <=> cis-3-Chloroacrylic acid + 2 H+ (R05238, EC 1.2.1.3). Catalysed by aldehyde dehydrogenase (NAD+): Cabys_1691.
* cis-3-Chloroallyl aldehyde <=> cis-3-Chloro-2-propene-1-ol. cis-3-Chloro-2-propene-1-ol + NAD+ <=> cis-3-Chloroallyl aldehyde + NADH + H+ (R05234, EC 1.1.1.1). Catalysed by alcohol dehydrogenase, propanol-preferring: Cabys_2056; alcohol dehydrogenase: Cabys_569.
* Chloroacetic acid <=> Chloroacetaldehyde. Chloroacetaldehyde + NAD+ + H2O <=> Chloroacetic acid + NADH + H+ (R05286, EC 1.2.1.3). Catalysed by aldehyde dehydrogenase (NAD+): Cabys_1691.
* L-Allothreonine <=> Glycine. L-Allothreonine <=> Glycine + Acetaldehyde (R06171, EC 4.1.2.48). Catalysed by threonine aldolase: Cabys_1773, Cabys_2383.
* (R)-Lipoate <=> Lipoyl-AMP. ATP + (R)-Lipoate <=> Diphosphate + Lipoyl-AMP (R07770, EC 6.3.1.20). Catalysed by lipoate---protein ligase: Cabys_2251.
* Chlorophyll b <=> Chlorophyllide b. Chlorophyllide b + Phytyl diphosphate <=> Chlorophyll b + Diphosphate (R09067, EC 2.5.1.62). Catalysed by chlorophyll/bacteriochlorophyll a synthase: Cabys_2935.
* Linamarin <=> Acetone cyanohydrin. Linamarin + H2O <=> Acetone cyanohydrin + beta-D-Glucose (R10040, EC 3.2.1.21). Catalysed by beta-glucosidase: Cabys_1968, Cabys_2101; beta-glucosidase: Cabys_1350.
* Propane-1,2-diol <=> Hydroxyacetone. Propane-1,2-diol + NAD+ <=> Hydroxyacetone + NADH + H+ (R10717, EC 1.1.1.6). Catalysed by glycerol dehydrogenase: Cabys_568.
* L-Allothreonine <=> L-2-Amino-3-oxobutanoic acid. L-Allothreonine + NADP+ <=> L-2-Amino-3-oxobutanoic acid + NADPH + H+ (R10851, EC 1.1.1.381). Catalysed by 3-hydroxy acid dehydrogenase / malonic semialdehyde reductase: Cabys_2867.
* (S)-2-Aminobutanoate <=> 2-Oxobutanoate. (S)-2-Aminobutanoate + 2-Oxoglutarate <=> 2-Oxobutanoate + L-Glutamate (R10991, EC 2.6.1.42). Catalysed by branched-chain amino acid aminotransferase: Cabys_656.
* (R)-Lipoate <=> Enzyme N6-(lipoyl)lysine. ATP + (R)-Lipoate + [Lipoyl-carrier protein]-L-lysine <=> Protein N6-(lipoyl)lysine + AMP + Diphosphate (R11143, EC 6.3.1.20). Catalysed by lipoate---protein ligase: Cabys_2251.
* H. pylori KDO2-lipid IVA <=> Stearoyl-KDO2-lipid IVA. Octadecanoyl-[acyl-carrier protein] + H. pylori KDO2-lipid IVA <=> Stearoyl-KDO2-lipid IVA + Acyl-carrier protein (R12193, EC 2.3.1.-). Catalysed by Kdo2-lipid IVA lauroyltransferase/acyltransferase: Cabys_2498.
* Acyl-[acyl-carrier protein] <=> Acyl phosphate. Acyl-[acyl-carrier protein] + Orthophosphate <=> Acyl phosphate + Acyl-carrier protein (R12240, EC 2.3.1.274). Catalysed by phosphate acyltransferase: plsX (Cabys_3460), plsX (Cabys_740).
* (R)-Lipoate <=> Lipoylprotein. ATP + (R)-Lipoate + Glycine cleavage system H <=> Lipoylprotein + AMP + Diphosphate (R12433, EC 6.3.1.20). Catalysed by lipoate---protein ligase: Cabys_2251.
* Dihydrolipoate <=> Dihydrolipoyl-AMP. ATP + Dihydrolipoate <=> Dihydrolipoyl-AMP + Diphosphate (R12434). Catalysed by lipoate---protein ligase: Cabys_2251.
* Daidzin <=> Daidzein. Daidzin + H2O <=> Daidzein + beta-D-Glucose (R13051, EC 3.2.1.21). Catalysed by beta-glucosidase: Cabys_1968, Cabys_2101; beta-glucosidase: Cabys_1350.
* Acyl-[acyl-carrier protein] + Malonyl-[acyl-carrier protein] <=> 3-Oxoacyl-[acyl-carrier protein] + CO2 + Acyl-carrier protein (R02768, EC 2.3.1.179). Catalysed by 3-oxoacyl-[acyl-carrier-protein] synthase II: Cabys_3455.

Other genes on the map
* atpB (Cabys_3033): atpB ATP synthase F0 subcomplex A subunit [K02108]
* atpF (Cabys_3031): atpF ATP synthase F0 subcomplex B subunit [K02109]
* aTP (Cabys_3032): ATP synthase F0 subcomplex C subunit [K02110]
* atpA (Cabys_3029): atpA ATP synthase F1 subcomplex alpha subunit [K02111; EC 7.1.2.2, 7.2.2.1]
* atpD (Cabys_3027): atpD ATP synthase F1 subcomplex beta subunit [K02112; EC 7.1.2.2, 7.2.2.1]
* atpH (Cabys_3030): atpH ATP synthase F1 subcomplex delta subunit [K02113]
* atpC (Cabys_3026): atpC ATP synthase F1 subcomplex epsilon subunit [K02114]
* atpG (Cabys_3028): atpG ATP synthase F1 subcomplex gamma subunit [K02115]
* Cabys_3105: cytochrome c oxidase subunit 1 [K02274; EC 7.1.1.9]
* Cabys_3106: cytochrome c oxidase subunit 2 [K02275; EC 7.1.1.9]
* Cabys_3104: cytochrome c oxidase subunit 3 [K02276; EC 7.1.1.9]
* Cabys_3103: Cytochrome C oxidase subunit IV [K02277; EC 7.1.1.9]
* nagB (Cabys_1347): nagB glucosamine-6-phosphate deaminase [K02564; EC 3.5.99.6]
* Cabys_2158: glucosamine-6-phosphate deaminase [K02564; EC 3.5.99.6]
* Cabys_310: heptosyltransferase-2 [K02843; EC 2.4.99.24]
* ftsI (Cabys_1163): peptidoglycan synthetase FtsI [K03587; EC 3.4.16.4]
* Cabys_591: penicillin-binding protein 1A [K05366; EC 2.4.99.28, 3.4.16.4]
* Cabys_451: peptidoglycan glycosyltransferase [K05515; EC 3.4.16.4]
* Cabys_2156: D-alanyl-D-alanine carboxypeptidase \/ D-alanyl-D-alanine-endopeptidase (penicillin-binding protein 4) [K07259; EC 3.4.16.4, 3.4.21.-]
* Cabys_2723: D-alanyl-D-alanine carboxypeptidase \/ D-alanyl-D-alanine-endopeptidase (penicillin-binding protein 4) [K07259; EC 3.4.16.4, 3.4.21.-]
* Cabys_2750: ceramide reductase [K28561; EC 1.-.-.-]
* Cabys_3912: 2-keto-4-pentenoate hydratase\/2-oxohepta-3-ene-1,7-dioic acid hydratase (catechol pathway) [K29029; EC 5.3.2.2]

Modules complete in this genome
* Valine/isoleucine biosynthesis, pyruvate => valine / 2-oxobutanoate => isoleucine (M00019)
* Cysteine biosynthesis, serine => cysteine (M00021)
* Shikimate pathway, phosphoenolpyruvate + erythrose-4P => chorismate (M00022)
* Tryptophan biosynthesis, chorismate => tryptophan (M00023)
* C10-C20 isoprenoid biosynthesis, bacteria (M00364)
* Histidine biosynthesis, PRPP => histidine (M00026)
* Methionine degradation (M00035)
* Adenine ribonucleotide biosynthesis, IMP => ADP,ATP (M00049)
* Guanine ribonucleotide biosynthesis, IMP => GDP,GTP (M00050)
* De novo pyrimidine biosynthesis, glutamine (+ PRPP) => UMP (M00051)
* Pyrimidine ribonucleotide biosynthesis, UMP => UDP/UTP,CDP/CTP (M00052)
* beta-Oxidation, acyl-CoA synthesis (M00086)
* CMP-KDO biosynthesis, ribulose-5P => CMP-KDO (M00063)
* ADP-LDmanHep biosynthesis, sedoheptulose-7P => ADP-LDmanHep (M00064)
* Histidine degradation, histidine => N-formiminoglutamate => glutamate (M00045)
* NADH:quinone oxidoreductase, prokaryotes (M00144)
* Citrate cycle, first carbon oxidation, oxaloacetate => 2-oxoglutarate (M00010)
* Citrate cycle, second carbon oxidation, 2-oxoglutarate => oxaloacetate (M00011)
* Glycolysis, core module involving three-carbon compounds (M00002)
* Gluconeogenesis, oxaloacetate => fructose-6P (M00003)
* PRPP biosynthesis, ribose-5P => PRPP (M00005)
* Glycolysis (Embden-Meyerhof pathway), glucose => pyruvate (M00001)
* NAD biosynthesis, aspartate => quinolinate => NAD (M00115)
* Pentose phosphate pathway, non-oxidative phase, fructose-6P => ribose-5P (M00007)
* Citrate cycle (TCA cycle, Krebs cycle) (M00009)
* Threonine biosynthesis, aspartate => homoserine => threonine (M00018)
* Coenzyme A biosynthesis, pantothenate => CoA (M00120)
* Cytochrome c oxidase, prokaryotes (M00155)
* Glycine cleavage system (M00621)
* F-type ATPase, prokaryotes and chloroplasts (M00157)
* Phosphate acetyltransferase-acetate kinase pathway, acetyl-CoA => acetate (M00579)
* Leucine biosynthesis, 2-oxoisovalerate => 2-oxoisocaproate (M00432)
* Fatty acid biosynthesis, initiation (M00082)
* Fatty acid biosynthesis, elongation (M00083)
* Pyruvate oxidation, pyruvate => acetyl-CoA (M00307)
* Phosphatidylethanolamine (PE) biosynthesis, PA => PS => PE (M00093)
* CAM (Crassulacean acid metabolism), light (M00169)
* Arginine biosynthesis, ornithine => arginine (M00844)
* dTDP-L-Rha biosynthesis, Glc-1P => dTDP-L-Rha (M00793)
* UDP-L-FucNAc biosynthesis, UDP-GlcNAc => UDP-L-FucNAc (M00923)
* Proline degradation, proline => glutamate (M00970)
* Proline metabolism (M00972)
* Adenine ribonucleotide degradation, AMP => Urate (M00958)
* Pyridoxal phosphate biosynthesis, R5P + glyceraldehyde-3P + glutamine => pyridoxal-P (M00916)
* PreQ1 biosynthesis, GTP => 7-Aminomethyl-7-deazaguanine (M00988)
* GDP-Man biosynthesis, Fru-6P => GDP-Man (M01000)

Related pathways
* Glycolysis / Gluconeogenesis; Citrate cycle (TCA cycle); Pentose phosphate pathway; Pentose and glucuronate interconversions; Fructose and mannose metabolism; Galactose metabolism; Ascorbate and aldarate metabolism; Fatty acid biosynthesis; Fatty acid degradation; Steroid biosynthesis; Ubiquinone and other terpenoid-quinone biosynthesis; Oxidative phosphorylation; Arginine biosynthesis; Purine metabolism; Pyrimidine metabolism; Alanine, aspartate and glutamate metabolism; Glycine, serine and threonine metabolism; Monobactam biosynthesis; Cysteine and methionine metabolism; Valine, leucine and isoleucine degradation; Valine, leucine and isoleucine biosynthesis; Lysine biosynthesis; Lysine degradation; Arginine and proline metabolism; Histidine metabolism; Tyrosine metabolism; Phenylalanine metabolism; Benzoate degradation; Tryptophan metabolism; Phenylalanine, tyrosine and tryptophan biosynthesis; Novobiocin biosynthesis; beta-Alanine metabolism; Taurine and hypotaurine metabolism; Selenocompound metabolism; Cyanoamino acid metabolism; D-Amino acid metabolism; Glutathione metabolism; Starch and sucrose metabolism; Other glycan degradation; Amino sugar and nucleotide sugar metabolism; Streptomycin biosynthesis; Polyketide sugar unit biosynthesis; Acarbose and validamycin biosynthesis; Lipopolysaccharide biosynthesis; O-Antigen nucleotide sugar biosynthesis; O-Antigen repeat unit biosynthesis; Exopolysaccharide biosynthesis; Peptidoglycan biosynthesis; Teichoic acid biosynthesis; Glycerolipid metabolism; Inositol phosphate metabolism; Glycerophospholipid metabolism; Sphingolipid metabolism; Pyruvate metabolism; Chloroalkane and chloroalkene degradation; Naphthalene degradation; Aminobenzoate degradation; Glyoxylate and dicarboxylate metabolism; Propanoate metabolism; Butanoate metabolism; C5-Branched dibasic acid metabolism; One carbon pool by folate; Methane metabolism; Carbon fixation by Calvin cycle; Other carbon fixation pathways; Thiamine metabolism; Riboflavin metabolism; Vitamin B6 metabolism; Nicotinate and nicotinamide metabolism; Pantothenate and CoA biosynthesis; Biotin metabolism; Lipoic acid metabolism; Folate biosynthesis; Porphyrin metabolism; Terpenoid backbone biosynthesis; Pinene, camphor and geraniol degradation; Sesquiterpenoid and triterpenoid biosynthesis; Nitrogen metabolism; Sulfur metabolism; Caprolactam degradation; Degradation of flavonoids; Biosynthesis of various plant secondary metabolites
